compared_prob_original (marichards/methanococcus): Valine, leucine and isoleucine biosynthesis
Organism: an organism or community that the file does not name
9 reactions and 6 genes.
The model file names no subsystems; reactions are grouped by the subsystem or pathway that their identifiers have in BiGG, VMH, KEGG or MetaCyc, so a group may be only a fragment of its pathway.

reaction | equation | compartment | EC | gene rule | PMID
rxn00902_c0: 3-Carboxy-3-hydroxy-4-methylpentanoate 3-methyl-2-oxobutanoate-lyase | Acetyl-CoA + H2O + 3-Methyl-2-oxobutanoate => H + CoA + 2-Isopropylmalate | cytosol | 2.3.3.13, 4.1.3.12 | fig|267377.1.peg.1063 | -
rxn02789_c0: 2-Isopropylmalate hydro-lyase | 2-Isopropylmalate <=> H2O + 2-Isopropylmaleate | cytosol | 4.2.1.33 | fig|267377.1.peg.136 or fig|267377.1.peg.1149 | -
rxn02811_c0: 3-Isopropylmalate hydro-lyase | 3-Isopropylmalate <=> H2O + 2-Isopropylmaleate | cytosol | 4.2.1.33 | fig|267377.1.peg.1149 and fig|267377.1.peg.136 | -
rxn03437_c0: (R)-2,3-Dihydroxy-3-methylpentanoate hydro-lyase | 2_3-Dihydroxy-3-methylvalerate => H2O + 3MOP | cytosol | 4.2.1.9 | fig|267377.1.peg.318 | -
rxn03062_c0: 3-Isopropylmalate:NAD+ oxidoreductase | NAD + 3-Isopropylmalate <=> H + NADH + 2-isopropyl-3-oxosuccinate | cytosol | 1.1.1.85 | fig|267377.1.peg.539 | -
rxn01208_c0: 2-Oxo-4-methyl-3-carboxypentanoate decarboxylation | H + 2-isopropyl-3-oxosuccinate => CO2 + 4MOP | cytosol | - | unknown gene | -
rxn03435_c0: (R)-2,3-Dihydroxy-3-methylpentanoate:NADP+ oxidoreductase | NADP + 2_3-Dihydroxy-3-methylvalerate <=> H + NADPH + R-3-Hydroxy-3-methyl-2-oxopentanoate | cytosol | 1.1.1.86 | fig|267377.1.peg.654 | -
rxn03436_c0: (S)-2-Aceto-2-hydroxybutanoate:NADP+ oxidoreductase (isomerizing) | 2-Aceto-2-hydroxybutanoate <=> R-3-Hydroxy-3-methyl-2-oxopentanoate | cytosol | 1.1.1.86, 5.4.99.3 | fig|267377.1.peg.654 | -
rxn03068_c0: (R)-2,3-Dihydroxy-3-methylbutanoate:NADP+ oxidoreductase | NADP + 2_3-Dihydroxy-isovalerate <=> H + NADPH + 2-Oxo-3-hydroxyisovalerate | cytosol | 1.1.1.86 | fig|267377.1.peg.654 | -

Genes: fig|267377.1.peg.1063, fig|267377.1.peg.318, fig|267377.1.peg.539, fig|267377.1.peg.654, fig|267377.1.peg.136, fig|267377.1.peg.1149